One subsystem of Pseudomonas putida KT2440 merged with RP_model_1_4 (brsynth/rptools), a genome-scale metabolic model of Pseudomonas putida KT2440: 7 reactions and 11 genes.

reaction | equation | compartment | EC | gene rule | PMID
R2FC64CE2 | H2O + D-erythrose 4-phosphate + phosphoenolpyruvate → 7-phospho-2-dehydro-3-deoxy-D-arabino-heptonate + phosphate | cytoplasm | 2.5.1.54 | Q88IB9_PSEPK or Q88KG6_PSEPK | -
R9D1B4549 | 7-phospho-2-dehydro-3-deoxy-D-arabino-heptonate → 3-dehydroquinate + phosphate | cytoplasm | 4.2.3.4 | AROB_PSEPK | -
RA273BC1A | H2O + 3-dehydroshikimate ⇌ 3-dehydroquinate | cytoplasm | 4.2.1.10 | AROQ1_PSEPK or AROQ2_PSEPK or Q88IJ6_PSEPK | -
RC9D3A194 | H(+) + NADPH + 3-dehydroshikimate ⇌ NADP(+) + shikimate | cytoplasm | 1.1.1.25, 1.1.1.282 | Q88IJ7_PSEPK or Q88RQ5_PSEPK | -
R4346518 | ATP + shikimate → H(+) + 3-phosphoshikimate + ADP | cytoplasm | 2.7.1.71 | AROK_PSEPK | -
R5F01904 | 3-phosphoshikimate + phosphoenolpyruvate ⇌ 5-O-(1-carboxyvinyl)-3-phosphoshikimate + phosphate | cytoplasm | 2.5.1.19 | Q88M05_PSEPK | -
RAB311DE2 | 5-O-(1-carboxyvinyl)-3-phosphoshikimate → chorismate + phosphate | cytoplasm | 4.2.3.5 | AROC_PSEPK | -

Genes: Q88IB9_PSEPK, Q88KG6_PSEPK, AROK_PSEPK, Q88M05_PSEPK, AROB_PSEPK, AROQ1_PSEPK, AROQ2_PSEPK, Q88IJ6_PSEPK, AROC_PSEPK, Q88IJ7_PSEPK, Q88RQ5_PSEPK

Subsystem: seed:Common Pathway For Synthesis of Aromatic Compounds (DAHP synthase to chorismate)/Erythrose4P and Phosphoenolpyruvate to Chorismate